# Metabolic pathways - Stutzerimonas zhaodongensis (part 9 of 9)
KEGG pathway pzd01100
Organism: Stutzerimonas zhaodongensis (Prokaryotes > Bacteria > other Gammaproteobacteria > Stutzerimonas)
Derived from the reference map by orthology, which does not show that the pathway is active here.

[Further reactions]
* Glutathione <=> Cys-Gly. Glutathione + H2O <=> Cys-Gly + L-Glutamate (R00494, EC 3.4.19.13). Catalysed by gamma-glutamyltranspeptidase / glutathione hydrolase: KQ248_12040.
* Cys-Gly <=> Glycine + L-Cysteine. Cys-Gly + H2O <=> L-Cysteine + Glycine (R00899, EC 3.4.11.1, 3.4.11.2). Catalysed by leucyl aminopeptidase: KQ248_11200; aminopeptidase N: pepN (KQ248_13345).
* Glutathione <=> (5-L-Glutamyl)-L-amino acid. Glutathione + L-Amino acid <=> Cys-Gly + (5-L-Glutamyl)-L-amino acid (R01262, EC 2.3.2.2). Catalysed by gamma-glutamyltranspeptidase / glutathione hydrolase: KQ248_12040.
* Glutathione <=> R-S-Glutathione. RX + Glutathione <=> Halide + R-S-Glutathione (R03522, EC 2.5.1.18). Catalysed by glutathione S-transferase: KQ248_10260, KQ248_12585, KQ248_15335, KQ248_16970, KQ248_17550.
* R-S-Glutathione <=> R-S-Cysteinylglycine. R-S-Glutathione + H2O <=> R-S-Cysteinylglycine + L-Glutamate (R03916, EC 2.3.2.2). Catalysed by gamma-glutamyltranspeptidase / glutathione hydrolase: KQ248_12040.
* R-S-Cysteinylglycine <=> S-Substituted L-cysteine. R-S-Cysteinylglycine + H2O <=> S-Substituted L-cysteine + Glycine (R04951, EC 3.4.11.1, 3.4.11.2). Catalysed by leucyl aminopeptidase: KQ248_11200; aminopeptidase N: pepN.
* Glutathione disulfide <=> Glutathione. 2 Glutathione + NADP+ <=> Glutathione disulfide + NADPH + H+ (R00115, EC 1.8.1.7). Catalysed by glutathione reductase (NADPH): gorA (KQ248_15850).
* Glutathione disulfide <=> Glutathione. Hydrogen peroxide + 2 Glutathione <=> Glutathione disulfide + 2 H2O (R00274, EC 1.11.1.9). Catalysed by glutathione peroxidase: KQ248_12575, KQ248_12840, KQ248_21155.
* L-Fucose <=> L-Fucono-1,5-lactone. L-Fucose + NAD+ <=> L-Fucono-1,5-lactone + NADH + H+ (R08926, EC 1.1.1.122). Catalysed by D-threo-aldose 1-dehydrogenase: KQ248_15165, KQ248_17155.
* Nitroalkane <=> Nitrite. Ethylnitronate + Oxygen + Reduced FMN <=> Acetaldehyde + Nitrite + FMN + H2O (R00025, EC 1.13.12.16). Catalysed by nitronate monooxygenase: KQ248_01015, KQ248_07125.
* Peptide <=> L-Proline. Peptide + H2O <=> L-Proline + Peptide (R00135, EC 3.4.11.5). Catalysed by proline iminopeptidase: pip (KQ248_02680).
* 4-Hydroxy-2-oxoglutarate <=> Glyoxylate. 4-Hydroxy-2-oxoglutarate <=> Pyruvate + Glyoxylate (R00470, EC 4.1.3.42). Catalysed by 2-dehydro-3-deoxyphosphogluconate aldolase / (4S)-4-hydroxy-2-oxoglutarate aldolase: KQ248_17285.
* L-Asparagine <=> L-Aspartate. L-Asparagine + H2O <=> L-Aspartate + Ammonia (R00485, EC 3.5.1.1). Catalysed by L-asparaginase: KQ248_05720.
* L-Asparagine <=> L-Aspartate. ATP + L-Aspartate + L-Glutamine + H2O <=> AMP + Diphosphate + L-Asparagine + L-Glutamate (R00578, EC 6.3.5.4). Catalysed by asparagine synthase (glutamine-hydrolysing): KQ248_17850.
* IDP <=> IMP. IDP + H2O <=> IMP + Orthophosphate (R00961, EC 3.6.1.6). Catalysed by soluble calcium-activated nucleotidase 1: KQ248_14365.
* ITP <=> IMP. ITP + H2O <=> IMP + Diphosphate (R00720, EC 3.6.1.66). Catalysed by XTP/dITP diphosphohydrolase: rdgB, KQ248_19525; nucleoside triphosphate diphosphatase: mazG.
* ITP <=> IDP. ATP + IDP <=> ADP + ITP (R00722, EC 2.7.4.6). Catalysed by nucleoside-diphosphate kinase: ndk.
* Ethanol <=> Acetaldehyde. Ethanol + NADP+ <=> Acetaldehyde + NADPH + H+ (R00746, EC 1.1.1.2). Catalysed by alcohol dehydrogenase (NADP+): KQ248_11390.
* Ethanol <=> Acetaldehyde. Ethanol + NAD+ <=> Acetaldehyde + NADH + H+ (R00754, EC 1.1.1.1). Catalysed by S-(hydroxymethyl)glutathione dehydrogenase / alcohol dehydrogenase: KQ248_08210, KQ248_19610; alcohol dehydrogenase, propanol-preferring: adhP.
* Mannitol <=> D-Fructose. Mannitol + NAD+ <=> D-Fructose + NADH + H+ (R00868, EC 1.1.1.67). Catalysed by mannitol 2-dehydrogenase: KQ248_16590.
* D-Ribose <=> D-Ribose 5-phosphate. ATP + D-Ribose <=> ADP + D-Ribose 5-phosphate (R01051, EC 2.7.1.15). Catalysed by ribokinase: KQ248_02305.
* ADP-ribose <=> D-Ribose 5-phosphate. ADP-ribose + H2O <=> AMP + D-Ribose 5-phosphate (R01054, EC 3.6.1.13, 3.6.1.-). Catalysed by ADP-ribose diphosphatase: KQ248_07540; ADP compounds hydrolase: nudE (KQ248_05705).
* O-Acetyl-L-homoserine <=> L-Homocysteine. O-Acetyl-L-homoserine + Hydrogen sulfide <=> L-Homocysteine + Acetate (R01287, EC 2.5.1.49). Catalysed by O-acetylhomoserine (thiol)-lyase: KQ248_01260.
* 2-Oxosuccinamate <=> Oxaloacetate. 2-Oxosuccinamate + H2O <=> Oxaloacetate + Ammonia (R00348, EC 3.5.1.3). Catalysed by omega-amidase: KQ248_11365.
* Acyl-[acyl-carrier protein] <=> trans-2,3-Dehydroacyl-[acyl-carrier protein]. Acyl-[acyl-carrier protein] + NADP+ <=> trans-2,3-Dehydroacyl-[acyl-carrier protein] + NADPH + H+ (R01404, EC 1.3.1.10). Catalysed by enoyl-[acyl-carrier protein] reductase I: KQ248_16460.
* 5-Methylcytosine <=> Thymine. 5-Methylcytosine + H2O <=> Thymine + Ammonia (R01411, EC 3.5.4.1). Catalysed by cytosine/creatinine deaminase: codA; cytosine/creatinine deaminase: KQ248_17435.
* Cob(I)alamin <=> Cobamide coenzyme. ATP + Cob(I)alamin <=> Triphosphate + Cobamide coenzyme (R01492, EC 2.5.1.17). Catalysed by cob(I)alamin adenosyltransferase: KQ248_10460; cob(I)alamin adenosyltransferase: cobO.
* Deoxycytidine <=> dCMP. dCMP + H2O <=> Deoxycytidine + Orthophosphate (R01664, EC 3.1.3.5). Catalysed by 5'-nucleotidase: KQ248_03710; 5'/3'-nucleotidase: surE.
* Pyridoxal <=> Pyridoxamine. Pyridoxamine + H2O + Oxygen <=> Pyridoxal + Ammonia + Hydrogen peroxide (R01710, EC 1.4.3.5). Catalysed by pyridoxamine 5'-phosphate oxidase: pdxH.
* Pyridoxal <=> Pyridoxine. Pyridoxine + Oxygen <=> Pyridoxal + Hydrogen peroxide (R01711, EC 1.4.3.5). Catalysed by pyridoxamine 5'-phosphate oxidase: pdxH.
* (R)-S-Lactoylglutathione <=> (R)-Lactate. (R)-S-Lactoylglutathione + H2O <=> Glutathione + (R)-Lactate (R01736, EC 3.1.2.6). Catalysed by hydroxyacylglutathione hydrolase: gloB (KQ248_16420).
* O-Acetyl-L-homoserine <=> L-Homoserine. Acetyl-CoA + L-Homoserine <=> CoA + O-Acetyl-L-homoserine (R01776, EC 2.3.1.31). Catalysed by homoserine O-acetyltransferase/O-succinyltransferase: KQ248_06525, KQ248_15085.
* O-Acetyl-L-homoserine <=> L-Homocysteine. O-Acetyl-L-homoserine + Thiosulfate + Thioredoxin + H+ <=> L-Homocysteine + Sulfite + Thioredoxin disulfide + Acetate (R02026). Catalysed by O-acetylhomoserine (thiol)-lyase: KQ248_01260.
* (S)-Lactaldehyde <=> (S)-Lactate. (S)-Lactaldehyde + NAD+ + H2O <=> (S)-Lactate + NADH + H+ (R01446, EC 1.2.1.22). Catalysed by lactaldehyde dehydrogenase / glycolaldehyde dehydrogenase: aldA.
* Nicotinamide-beta-riboside <=> Nicotinamide D-ribonucleotide. Nicotinamide D-ribonucleotide + H2O <=> Nicotinamide-beta-riboside + Orthophosphate (R02323, EC 3.1.3.5). Catalysed by 5'-nucleotidase: KQ248_03710; 5'/3'-nucleotidase: surE.
* Nicotinamide D-ribonucleotide <=> NAD+. NAD+ + H2O <=> AMP + Nicotinamide D-ribonucleotide (R00103, EC 3.6.1.22, 3.6.1.9). Catalysed by NAD+ diphosphatase: nudC; nucleoside triphosphate diphosphatase: mazG.
* Nicotinamide D-ribonucleotide <=> NAD+. ATP + Nicotinamide D-ribonucleotide <=> Diphosphate + NAD+ (R00137, EC 2.7.7.18). Catalysed by nicotinate-nucleotide adenylyltransferase: nadD.
* Nicotinamide D-ribonucleotide <=> Nicotinate D-ribonucleotide. Nicotinamide D-ribonucleotide + H2O <=> Nicotinate D-ribonucleotide + Ammonia (R02322, EC 3.5.1.42). Catalysed by nicotinamide-nucleotide amidase: KQ248_15900, KQ248_19950.
* Deoxyuridine <=> dUMP. dUMP + H2O <=> Deoxyuridine + Orthophosphate (R02102, EC 3.1.3.5). Catalysed by 5'-nucleotidase: KQ248_03710; 5'/3'-nucleotidase: surE.
* (R)-Lactaldehyde <=> Methylglyoxal. (R)-Lactaldehyde + NAD+ <=> Methylglyoxal + NADH + H+ (R02527, EC 1.1.1.79). Catalysed by glyoxylate/hydroxypyruvate reductase: KQ248_11595.
* (R)-S-Lactoylglutathione <=> Methylglyoxal. (R)-S-Lactoylglutathione <=> Glutathione + Methylglyoxal (R02530, EC 4.4.1.5). Catalysed by lactoylglutathione lyase: KQ248_10255, gloA (KQ248_20755).
* 2-Keto-D-gluconic acid <=> 6-Phospho-2-dehydro-D-gluconate. ATP + 2-Keto-D-gluconic acid <=> ADP + 6-Phospho-2-dehydro-D-gluconate (R02658, EC 2.7.1.13). Catalysed by dehydrogluconokinase: KQ248_02980.
* 6-Phospho-2-dehydro-D-gluconate <=> 6-Phospho-D-gluconate. 6-Phospho-D-gluconate + NAD+ <=> 6-Phospho-2-dehydro-D-gluconate + NADH + H+ (R02032, EC 1.1.1.43). Catalysed by phosphogluconate 2-dehydrogenase: KQ248_02990.
* 6-Phospho-2-dehydro-D-gluconate <=> 6-Phospho-D-gluconate. 6-Phospho-D-gluconate + NADP+ <=> 6-Phospho-2-dehydro-D-gluconate + NADPH + H+ (R02034, EC 1.1.1.43). Catalysed by phosphogluconate 2-dehydrogenase: KQ248_02990.
* beta-D-Fructose 6-phosphate <=> alpha-D-Glucose 6-phosphate. alpha-D-Glucose 6-phosphate <=> beta-D-Fructose 6-phosphate (R02740, EC 5.3.1.9). Catalysed by glucose-6-phosphate isomerase: pgi.
* 2-Deoxy-D-ribose 5-phosphate <=> Deoxyribose. 2-Deoxy-D-ribose 5-phosphate + ADP <=> Deoxyribose + ATP (R02750, EC 2.7.1.15). Catalysed by ribokinase: KQ248_02305.
* 3-Oxoacyl-[acyl-carrier protein] <=> (3R)-3-Hydroxyacyl-[acyl-carrier protein]. (3R)-3-Hydroxyacyl-[acyl-carrier protein] + NADP+ <=> 3-Oxoacyl-[acyl-carrier protein] + NADPH + H+ (R02767, EC 1.1.1.100). Catalysed by 3-oxoacyl-[acyl-carrier protein] reductase: fabG, KQ248_10505, KQ248_15140.
* (3R)-3-Hydroxyacyl-[acyl-carrier protein] <=> trans-2,3-Dehydroacyl-[acyl-carrier protein]. (3R)-3-Hydroxyacyl-[acyl-carrier protein] <=> trans-2,3-Dehydroacyl-[acyl-carrier protein] + H2O (R10208, EC 4.2.1.59). Catalysed by 3-hydroxyacyl-[acyl-carrier protein] dehydratase / trans-2-decenoyl-[acyl-carrier protein] isomerase: fabA; 3-hydroxyacyl-[acyl-carrier-protein] dehydratase: fabZ.
* UDP-N-acetylmuramoyl-L-alanine <=> UDP-N-acetylmuramoyl-L-alanyl-D-glutamate. ATP + UDP-N-acetylmuramoyl-L-alanine + D-Glutamate <=> ADP + Orthophosphate + UDP-N-acetylmuramoyl-L-alanyl-D-glutamate (R02783, EC 6.3.2.9). Catalysed by UDP-N-acetylmuramoylalanine--D-glutamate ligase: murD (KQ248_09895).
* UDP-N-acetylmuramoyl-L-alanyl-gamma-D-glutamyl-L-lysine <=> UDPMurNAc(oyl-L-Ala-D-gamma-Glu-L-Lys-D-Ala-D-Ala). ATP + UDP-N-acetylmuramoyl-L-alanyl-gamma-D-glutamyl-L-lysine + D-Alanyl-D-alanine <=> ADP + Orthophosphate + UDPMurNAc(oyl-L-Ala-D-gamma-Glu-L-Lys-D-Ala-D-Ala) (R04573, EC 6.3.2.10). Catalysed by UDP-N-acetylmuramoyl-tripeptide--D-alanyl-D-alanine ligase: KQ248_09885.
* UDPMurNAc(oyl-L-Ala-D-gamma-Glu-L-Lys-D-Ala-D-Ala) <=> MurAc(oyl-L-Ala-D-gamma-Glu-L-Lys-D-Ala-D-Ala)-diphospho-undecaprenol. UDPMurNAc(oyl-L-Ala-D-gamma-Glu-L-Lys-D-Ala-D-Ala) + di-trans,poly-cis-Undecaprenyl phosphate <=> UMP + MurAc(oyl-L-Ala-D-gamma-Glu-L-Lys-D-Ala-D-Ala)-diphospho-undecaprenol (R05629, EC 2.7.8.13). Catalysed by phospho-N-acetylmuramoyl-pentapeptide-transferase: mraY.
* MurAc(oyl-L-Ala-D-gamma-Glu-L-Lys-D-Ala-D-Ala)-diphospho-undecaprenol <=> Undecaprenyl-diphospho-N-acetylmuramoyl-(N-acetylglucosamine)-L-alanyl-gamma-D-glutamyl-L-lysyl-D-alanyl-D-alanine. MurAc(oyl-L-Ala-D-gamma-Glu-L-Lys-D-Ala-D-Ala)-diphospho-undecaprenol + UDP-N-acetyl-alpha-D-glucosamine <=> Undecaprenyl-diphospho-N-acetylmuramoyl-(N-acetylglucosamine)-L-alanyl-gamma-D-glutamyl-L-lysyl-D-alanyl-D-alanine + UDP (R05662, EC 2.4.1.227). Catalysed by UDP-N-acetylglucosamine--N-acetylmuramyl-(pentapeptide) pyrophosphoryl-undecaprenol N-acetylglucosamine transferase: murG.
* XTP <=> Xanthosine 5'-phosphate. XTP + H2O <=> Xanthosine 5'-phosphate + Diphosphate (R02720, EC 3.6.1.66). Catalysed by XTP/dITP diphosphohydrolase: rdgB, KQ248_19525.
* Pantetheine <=> Pantetheine 4'-phosphate. ATP + Pantetheine <=> ADP + Pantetheine 4'-phosphate (R02971, EC 2.7.1.33). Catalysed by type III pantothenate kinase: KQ248_00950.
* UDP-N-acetylmuramoyl-L-alanine <=> UDP-N-acetylmuramate. ATP + UDP-N-acetylmuramate + L-Alanine <=> ADP + Orthophosphate + UDP-N-acetylmuramoyl-L-alanine (R03193, EC 6.3.2.8). Catalysed by UDP-N-acetylmuramate--alanine ligase: murC (KQ248_09910).
* 2-Carboxy-2,5-dihydro-5-oxofuran-2-acetate <=> 2-Oxo-2,3-dihydrofuran-5-acetate. 2-Carboxy-2,5-dihydro-5-oxofuran-2-acetate <=> 2-Oxo-2,3-dihydrofuran-5-acetate + CO2 (R03470, EC 4.1.1.44). Catalysed by 4-carboxymuconolactone decarboxylase: KQ248_00475, KQ248_18135.
* 3'-AMP <=> Adenosine. 3'-AMP + H2O <=> Adenosine + Orthophosphate (R01562, EC 3.1.3.6). Catalysed by 5'/3'-nucleotidase: surE.
* 3'-UMP <=> Uridine. 3'-UMP + H2O <=> Uridine + Orthophosphate (R01877, EC 3.1.3.6). Catalysed by 5'/3'-nucleotidase: surE.
* Cyanate <=> Carbamate. Cyanate + H+ + HCO3- <=> CO2 + Carbamate (R03546, EC 4.2.1.104). Catalysed by cyanate lyase: cynS (KQ248_00180).
* Carbamate <=> Carbamoyl phosphate. ATP + Carbamate <=> ADP + Carbamoyl phosphate (R01395, EC 2.7.2.2, 6.3.5.5). Catalysed by carbamate kinase: arcC; carbamoyl-phosphate synthase large subunit: carB; carbamoyl-phosphate synthase small subunit: carA.
* Hydrogen selenide <=> Selenophosphoric acid. ATP + Hydrogen selenide + H2O <=> AMP + Selenophosphoric acid + Orthophosphate (R03595, EC 2.7.9.3). Catalysed by selenide, water dikinase: selD (KQ248_13915).
* Selenophosphoric acid <=> L-Selenocysteinyl-tRNA(Sec). L-Seryl-tRNA(Sec) + Selenophosphoric acid <=> L-Selenocysteinyl-tRNA(Sec) + Orthophosphate (R08219, EC 2.9.1.1). Catalysed by L-seryl-tRNA(Ser) seleniumtransferase: selA (KQ248_02845).
* Glutaminyl-tRNA <=> L-Glutamine. ATP + L-Glutamine + tRNA(Gln) <=> AMP + Diphosphate + Glutaminyl-tRNA (R03652, EC 6.1.1.18). Catalysed by glutaminyl-tRNA synthetase: KQ248_16180.
* Phylloquinone <=> Phylloquinol. Phylloquinone + NADH + H+ <=> Phylloquinol + NAD+ (R03816, EC 1.6.5.2). Catalysed by NAD(P)H dehydrogenase (quinone): wrbA.
* Glutaminyl-tRNA <=> L-Glutamyl-tRNA(Gln). Glutaminyl-tRNA + L-Glutamate + Orthophosphate + ADP <=> L-Glutamyl-tRNA(Gln) + L-Glutamine + ATP + H2O (R03905, EC 6.3.5.7). Catalysed by aspartyl-tRNA(Asn)/glutamyl-tRNA(Gln) amidotransferase subunit A: gatA (KQ248_09560); aspartyl-tRNA(Asn)/glutamyl-tRNA(Gln) amidotransferase subunit B: gatB (KQ248_09555); aspartyl-tRNA(Asn)/glutamyl-tRNA(Gln) amidotransferase subunit C: gatC (KQ248_09565).
* 3'-CMP <=> Cytidine. 3'-CMP + H2O <=> Cytidine + Orthophosphate (R02370, EC 3.1.3.6). Catalysed by 5'/3'-nucleotidase: surE.
* 2-Hydroxyglutarate <=> 2-Hydroxyglutaryl-CoA. Acetyl-CoA + 2-Hydroxyglutarate <=> Acetate + 2-Hydroxyglutaryl-CoA (R04000, EC 2.8.3.12). Catalysed by glutaconate CoA-transferase, subunit A: KQ248_14785; glutaconate CoA-transferase, subunit B: KQ248_14790.
* 3-Hydroxyisovaleryl-CoA <=> 3-Methylcrotonyl-CoA. 3-Hydroxyisovaleryl-CoA <=> 3-Methylcrotonyl-CoA + H2O (R04137, EC 4.2.1.17). Catalysed by enoyl-CoA hydratase: KQ248_22525; 3-hydroxyacyl-CoA dehydrogenase / enoyl-CoA hydratase / 3-hydroxybutyryl-CoA epimerase / enoyl-CoA isomerase: fadB.
* (2S,3S)-3-Hydroxy-2-methylbutanoyl-CoA <=> 2-Methylacetoacetyl-CoA. (2S,3S)-3-Hydroxy-2-methylbutanoyl-CoA + NAD+ <=> 2-Methylacetoacetyl-CoA + NADH + H+ (R04203, EC 1.1.1.35). Catalysed by 3-hydroxyacyl-CoA dehydrogenase / enoyl-CoA hydratase / 3-hydroxybutyryl-CoA epimerase / enoyl-CoA isomerase: fadB.
* (2S,3S)-3-Hydroxy-2-methylbutanoyl-CoA <=> 2-Methylbut-2-enoyl-CoA. (2S,3S)-3-Hydroxy-2-methylbutanoyl-CoA <=> 2-Methylbut-2-enoyl-CoA + H2O (R04204, EC 4.2.1.17). Catalysed by enoyl-CoA hydratase: KQ248_22525; 3-hydroxyacyl-CoA dehydrogenase / enoyl-CoA hydratase / 3-hydroxybutyryl-CoA epimerase / enoyl-CoA isomerase: fadB.
* 2-Methylbut-2-enoyl-CoA <=> (S)-2-Methylbutanoyl-CoA. (S)-2-Methylbutanoyl-CoA + Acceptor <=> 2-Methylbut-2-enoyl-CoA + Reduced acceptor (R03172, EC 1.3.8.1, 1.3.8.7). Catalysed by butyryl-CoA dehydrogenase: KQ248_15010; acyl-CoA dehydrogenase: KQ248_11565, KQ248_16600, KQ248_22245.
* Selenohomocysteine <=> L-Selenomethionine. Selenohomocysteine + 5-Methyltetrahydropteroyltri-L-glutamate <=> L-Selenomethionine + Tetrahydropteroyltri-L-glutamate (R09365, EC 2.1.1.13, 2.1.1.14). Catalysed by 5-methyltetrahydrofolate--homocysteine methyltransferase: metH; 5-methyltetrahydropteroyltriglutamate--homocysteine methyltransferase: metE.
* L-Selenomethionine <=> Selenomethionyl-tRNA(Met). ATP + L-Selenomethionine + tRNA(Met) <=> AMP + Diphosphate + Selenomethionyl-tRNA(Met) (R04773, EC 6.1.1.10). Catalysed by methionyl-tRNA synthetase: metG (KQ248_20485).
* Guanosine 3'-phosphate <=> Guanosine. Guanosine 3'-phosphate + H2O <=> Guanosine + Orthophosphate (R02148, EC 3.1.3.6). Catalysed by 5'/3'-nucleotidase: surE.
* Ethanol <=> Acetaldehyde. Ethanol + 2 Ferricytochrome c <=> 2 Ferrocytochrome c + Acetaldehyde + 2 H+ (R05198, EC 1.1.2.8). Catalysed by alcohol dehydrogenase (cytochrome c): exaA (KQ248_15520), KQ248_15550.
* trans-3-Chloroallyl aldehyde <=> trans-3-Chloro-2-propene-1-ol. trans-3-Chloro-2-propene-1-ol + NAD+ <=> trans-3-Chloroallyl aldehyde + NADH + H+ (R05233, EC 1.1.1.1). Catalysed by S-(hydroxymethyl)glutathione dehydrogenase / alcohol dehydrogenase: KQ248_08210, KQ248_19610; alcohol dehydrogenase, propanol-preferring: adhP.
* cis-3-Chloroallyl aldehyde <=> cis-3-Chloro-2-propene-1-ol. cis-3-Chloro-2-propene-1-ol + NAD+ <=> cis-3-Chloroallyl aldehyde + NADH + H+ (R05234, EC 1.1.1.1). Catalysed by S-(hydroxymethyl)glutathione dehydrogenase / alcohol dehydrogenase: KQ248_08210, KQ248_19610; alcohol dehydrogenase, propanol-preferring: adhP.
* Chloroacetaldehyde <=> 2-Chloroethanol. 2-Chloroethanol + 2 Ferricytochrome c <=> Chloroacetaldehyde + 2 Ferrocytochrome c + 2 H+ (R05285, EC 1.1.2.8). Catalysed by alcohol dehydrogenase (cytochrome c): exaA, KQ248_15550.
* Chloroacetic acid <=> Glycolate. Chloroacetic acid + H2O <=> Glycolate + Hydrochloric acid (R05287, EC 3.8.1.2, 3.8.1.3). Catalysed by 2-haloacid dehalogenase: KQ248_17130; haloacetate dehalogenase: KQ248_19420.
* Adipyl-CoA <=> 5-Carboxy-2-pentenoyl-CoA. Adipyl-CoA + FAD <=> 5-Carboxy-2-pentenoyl-CoA + FADH2 (R06943, EC 1.3.99.-). Catalysed by acyl-CoA dehydrogenase: KQ248_22535.
* cis-2-Chloro-4-carboxymethylenebut-2-en-1,4-olide <=> 2-Chloromaleylacetate. cis-2-Chloro-4-carboxymethylenebut-2-en-1,4-olide + H2O <=> 2-Chloromaleylacetate (R05511, EC 3.1.1.45). Catalysed by carboxymethylenebutenolidase: KQ248_03235.
* Biuret <=> Urea-1-carboxylate. Biuret + H2O <=> Urea-1-carboxylate + Ammonia (R05563, EC 3.5.1.84). Catalysed by biuret amidohydrolase: KQ248_15125.
* D-Galactarate <=> 5-Dehydro-4-deoxy-D-glucarate. D-Galactarate <=> 5-Dehydro-4-deoxy-D-glucarate + H2O (R05608, EC 4.2.1.42). Catalysed by galactarate dehydratase: garD (KQ248_15795); L-talarate/galactarate dehydratase: KQ248_15755.
* Cobalt-precorrin 3 <=> Cobalt-precorrin 4. Cobalt-precorrin 3 + S-Adenosyl-L-methionine <=> Cobalt-precorrin 4 + S-Adenosyl-L-homocysteine (R05809, EC 2.1.1.131). Catalysed by cobalt-precorrin 5A hydrolase / cobalt-factor III methyltransferase / precorrin-3B C17-methyltransferase: cobJ.
* L-Allothreonine <=> Glycine. L-Allothreonine <=> Glycine + Acetaldehyde (R06171, EC 4.1.2.48). Catalysed by threonine aldolase: ltaE, KQ248_15870.
* 4-Fluoromuconolactone <=> 2-Maleylacetate. 4-Fluoromuconolactone + H2O <=> 2-Maleylacetate + Hydrofluoric acid (R08121, EC 3.1.1.45). Catalysed by carboxymethylenebutenolidase: KQ248_03235.
* Linamarin <=> Acetone cyanohydrin. Linamarin + H2O <=> Acetone cyanohydrin + beta-D-Glucose (R10040, EC 3.2.1.21). Catalysed by beta-glucosidase: bglX.
* (S)-2-Aminobutanoate <=> 2-Oxobutanoate. (S)-2-Aminobutanoate + 2-Oxoglutarate <=> 2-Oxobutanoate + L-Glutamate (R10991, EC 2.6.1.42). Catalysed by branched-chain amino acid aminotransferase: ilvE.
* (S)-2-Aminobutanoate <=> gamma-L-Glutamyl-L-2-aminobutyrate. ATP + L-Glutamate + (S)-2-Aminobutanoate <=> ADP + Orthophosphate + gamma-L-Glutamyl-L-2-aminobutyrate (R10993, EC 6.3.2.2). Catalysed by glutamate---cysteine ligase: gshA.
* gamma-L-Glutamyl-L-2-aminobutyrate <=> Ophthalmate. ATP + gamma-L-Glutamyl-L-2-aminobutyrate + Glycine <=> ADP + Orthophosphate + Ophthalmate (R10994, EC 6.3.2.3). Catalysed by glutathione synthase: gshB.
* H. pylori KDO2-lipid IVA <=> Stearoyl-KDO2-lipid IVA. Octadecanoyl-[acyl-carrier protein] + H. pylori KDO2-lipid IVA <=> Stearoyl-KDO2-lipid IVA + Acyl-carrier protein (R12193, EC 2.3.1.-). Catalysed by Kdo2-lipid IVA lauroyltransferase/acyltransferase: KQ248_03960, KQ248_17920.
* Acyl-[acyl-carrier protein] <=> Acyl phosphate. Acyl-[acyl-carrier protein] + Orthophosphate <=> Acyl phosphate + Acyl-carrier protein (R12240, EC 2.3.1.274). Catalysed by phosphate acyltransferase: plsX (KQ248_19230).
* Daidzin <=> Daidzein. Daidzin + H2O <=> Daidzein + beta-D-Glucose (R13051, EC 3.2.1.21). Catalysed by beta-glucosidase: bglX.
* Acyl-[acyl-carrier protein] + Malonyl-[acyl-carrier protein] <=> 3-Oxoacyl-[acyl-carrier protein] + CO2 + Acyl-carrier protein (R02768, EC 2.3.1.179, 2.3.1.41). Catalysed by 3-oxoacyl-[acyl-carrier-protein] synthase I: KQ248_01340, fabB; 3-oxoacyl-[acyl-carrier-protein] synthase II: KQ248_01355, fabF.

[Other genes on the map]
* ccoN (KQ248_16740): cytochrome-c oxidase, cbb3-type subunit I [K00404; EC 7.1.1.9]
* ccoN (KQ248_16755): cytochrome-c oxidase, cbb3-type subunit I [K00404; EC 7.1.1.9]
* ccoO (KQ248_16745): cytochrome-c oxidase, cbb3-type subunit II [K00405]
* ccoO (KQ248_16760): cytochrome-c oxidase, cbb3-type subunit II [K00405]
* ccoP (KQ248_16750): cytochrome-c oxidase, cbb3-type subunit III [K00406]
* ccoP (KQ248_16770): cytochrome-c oxidase, cbb3-type subunit III [K00406]
* KQ248_16765: CcoQ/FixQ family Cbb3-type cytochrome c oxidase assembly chaperone [K00407]
* petA (KQ248_09805): ubiquinol-cytochrome c reductase iron-sulfur subunit [K00411; EC 7.1.1.8]
* KQ248_09810: cytochrome bc complex cytochrome b subunit [K00412]
* KQ248_09815: cytochrome c1 [K00413]
* cydX (KQ248_12715): cytochrome bd-I oxidase subunit CydX [K00424; EC 7.1.1.7]
* KQ248_05130: fatty acid desaturase [K00507; EC 1.14.19.1]
* atpB (KQ248_04215): F0F1 ATP synthase subunit A [K02108]
* KQ248_04205: F0F1 ATP synthase subunit B [K02109]
* atpE (KQ248_04210): F0F1 ATP synthase subunit C [K02110]
* atpA (KQ248_04195): F0F1 ATP synthase subunit alpha [K02111; EC 7.1.2.2, 7.2.2.1]
* atpD (KQ248_04185): F0F1 ATP synthase subunit beta [K02112; EC 7.1.2.2, 7.2.2.1]
* KQ248_04200: F0F1 ATP synthase subunit delta [K02113]
* KQ248_04180: F0F1 ATP synthase subunit epsilon [K02114]
* atpG (KQ248_04190): F0F1 ATP synthase subunit gamma [K02115]
* KQ248_03510: cytochrome c oxidase assembly protein [K02258]
* ctaD (KQ248_03515): cytochrome c oxidase subunit I [K02274; EC 7.1.1.9]
* KQ248_17070: cbb3-type cytochrome c oxidase subunit I [K02274; EC 7.1.1.9]
* coxB (KQ248_03520): cytochrome c oxidase subunit II [K02275; EC 7.1.1.9]
* coxB (KQ248_05320): cytochrome c oxidase subunit II [K02275; EC 7.1.1.9]
* coxB (KQ248_16700): cytochrome c oxidase subunit II [K02275; EC 7.1.1.9]
* coxB (KQ248_17075): cytochrome c oxidase subunit II [K02275; EC 7.1.1.9]
* KQ248_03505: cytochrome c oxidase subunit 3 [K02276; EC 7.1.1.9]
* KQ248_17065: cytochrome c oxidase subunit 3 [K02276; EC 7.1.1.9]
* KQ248_17060: hypothetical protein [K02277; EC 7.1.1.9]
* waaC (KQ248_07235): lipopolysaccharide heptosyltransferase I [K02841; EC 2.4.99.23]
* waaF (KQ248_07230): lipopolysaccharide heptosyltransferase II [K02843; EC 2.4.99.24]
* KQ248_07240: glycosyltransferase family 4 protein [K02844; EC 2.4.1.-]
* rfaP (KQ248_07245): lipopolysaccharide core heptose(I) kinase RfaP [K02848; EC 2.7.1.235]
* KQ248_09875: penicillin-binding protein 2 [K03587; EC 3.4.16.4]
* mtgA (KQ248_06445): monofunctional biosynthetic peptidoglycan transglycosylase [K03814; EC 2.4.99.28]
* KQ248_09055: NAD(P)/FAD-dependent oxidoreductase [K03885; EC 1.6.5.9]
* mrcB (KQ248_10070): penicillin-binding protein 1B [K05365; EC 2.4.99.28, 3.4.16.4]
* KQ248_01425: penicillin-binding protein 1A [K05366; EC 2.4.99.28, 3.4.16.4]
* mrdA (KQ248_07705): penicillin-binding protein 2 [K05515; EC 3.4.16.4]
* KQ248_07725: D-alanyl-D-alanine carboxypeptidase [K07258; EC 3.4.16.4]
* dacB (KQ248_13500): D-alanyl-D-alanine carboxypeptidase/D-alanyl-D-alanine-endopeptidase [K07259; EC 3.4.16.4, 3.4.21.-]
* KQ248_06170: cache domain-containing protein [K08738]
* KQ248_22125: c-type cytochrome [K08738]
* ctaD (KQ248_05325): cytochrome c oxidase subunit I [K15408; EC 7.1.1.9]
* ctaD (KQ248_16705): cytochrome c oxidase subunit I [K15408; EC 7.1.1.9]
* KQ248_22045: SCP2 sterol-binding domain-containing protein [K24843]

[Modules complete in this genome]
* Valine/isoleucine biosynthesis, pyruvate => valine / 2-oxobutanoate => isoleucine (M00019)
* Serine biosynthesis, glycerate-3P => serine (M00020)
* Cysteine biosynthesis, serine => cysteine (M00021)
* Shikimate pathway, phosphoenolpyruvate + erythrose-4P => chorismate (M00022)
* Tryptophan biosynthesis, chorismate => tryptophan (M00023)
* Phenylalanine biosynthesis, chorismate => phenylpyruvate => phenylalanine (M00024)
* Riboflavin biosynthesis, plants and bacteria, GTP => riboflavin/FMN/FAD (M00125)
* C10-C20 isoprenoid biosynthesis, bacteria (M00364)
* Histidine biosynthesis, PRPP => histidine (M00026)
* De novo purine biosynthesis, PRPP + glutamine => IMP (M00048)
* Adenine ribonucleotide biosynthesis, IMP => ADP,ATP (M00049)
* Guanine ribonucleotide biosynthesis, IMP => GDP,GTP (M00050)
* Pyrimidine ribonucleotide biosynthesis, UMP => UDP/UTP,CDP/CTP (M00052)
* Cytochrome c oxidase, cbb3-type (M00156)
* Deoxyribonucleotide biosynthesis, ADP/GDP/CDP/UDP => dATP/dGTP/dCTP/dUTP (M00053)
* Tyrosine biosynthesis, chorismate => arogenate => tyrosine (M00040)
* beta-Oxidation, acyl-CoA synthesis (M00086)
* CMP-KDO biosynthesis, ribulose-5P => CMP-KDO (M00063)
* Cytochrome bd ubiquinol oxidase (M00153)
* Tyrosine degradation, tyrosine => homogentisate (M00044)
* Succinate dehydrogenase, prokaryotes (M00149)
* Citrate cycle, first carbon oxidation, oxaloacetate => 2-oxoglutarate (M00010)
* Citrate cycle, second carbon oxidation, 2-oxoglutarate => oxaloacetate (M00011)
* Glycolysis, core module involving three-carbon compounds (M00002)
* Gluconeogenesis, oxaloacetate => fructose-6P (M00003)
* PRPP biosynthesis, ribose-5P => PRPP (M00005)
* Glycolysis (Embden-Meyerhof pathway), glucose => pyruvate (M00001)
* NAD biosynthesis, aspartate => quinolinate => NAD (M00115)
* Ubiquinone biosynthesis, prokaryotes, chorismate (+ polyprenyl-PP) => ubiquinol (M00117)
* Glutathione biosynthesis, glutamate => glutathione (M00118)
* Pantothenate biosynthesis, valine/L-aspartate => pantothenate (M00119)
* Pentose phosphate pathway, non-oxidative phase, fructose-6P => ribose-5P (M00007)
* Entner-Doudoroff pathway, glucose-6P => glyceraldehyde-3P + pyruvate (M00008)
* Citrate cycle (TCA cycle, Krebs cycle) (M00009)
* Proline biosynthesis, glutamate => proline (M00015)
* Heme biosynthesis, plants and bacteria, glutamate => heme (M00121)
* Cobalamin biosynthesis, cobyrinate a,c-diamide => cobalamin (M00122)
* Biotin biosynthesis, pimeloyl-ACP/CoA => biotin (M00123)
* Pyridoxal phosphate biosynthesis, erythrose-4P => pyridoxal-P (M00124)
* C5 isoprenoid biosynthesis, non-mevalonate pathway (M00096)
* Lycopene biosynthesis, geranylgeranyl-PP => lycopene (M00097)
* Denitrification, nitrate => nitrogen (M00529)
* Cytochrome bc1 complex respiratory unit (M00151)
* Cytochrome c oxidase, prokaryotes (M00155)
* UDP-Glc biosynthesis, Glc => UDP-Glc (M00549)
* Betaine biosynthesis, choline => betaine (M00555)
* Glycine cleavage system (M00621)
* Assimilatory nitrate reduction, nitrate => ammonia (M00531)
* Dissimilatory nitrate reduction, nitrate => ammonia (M00530)
* Isoleucine biosynthesis, threonine => 2-oxobutanoate => isoleucine (M00570)
* Pimeloyl-ACP biosynthesis, BioC-BioH pathway, malonyl-ACP => pimeloyl-ACP (M00572)
* F-type ATPase, prokaryotes and chloroplasts (M00157)
* Leucine biosynthesis, 2-oxoisovalerate => 2-oxoisocaproate (M00432)
* Fatty acid biosynthesis, elongation (M00083)
* Pyruvate oxidation, pyruvate => acetyl-CoA (M00307)
* beta-Oxidation (M00087)
* Phosphatidylethanolamine (PE) biosynthesis, PA => PS => PE (M00093)
* Arginine biosynthesis, ornithine => arginine (M00844)
* Siroheme biosynthesis, glutamyl-tRNA => siroheme (M00846)
* dTDP-L-Rha biosynthesis, Glc-1P => dTDP-L-Rha (M00793)
* Lipoic acid biosynthesis, plants and bacteria, octanoyl-ACP => dihydrolipoyl-E2/H (M00881)
* Molybdenum cofactor biosynthesis, GTP => molybdenum cofactor (M00880)
* Pyrimidine deoxyribonucleotide biosynthesis, UDP => dTTP (M00938)
* Pyrimidine degradation, uracil => 3-hydroxypropanoate (M00939)
* Proline degradation, proline => glutamate (M00970)
* Guanine ribonucleotide degradation, GMP => Urate (M00959)
* UDP-GlcNAc biosynthesis, prokaryotes, Fru-6P => UDP-GlcNAc (M00909)
* Adenine ribonucleotide degradation, AMP => Urate (M00958)
* Ubiquinone biosynthesis, O2-independent, prokaryotes, chorismate (+ polyprenyl-PP) => ubiquinol (M00989)
* UDP-MurNAc biosynthesis, Fru-6P => UDP-MurNAc (M00995)
* GDP-L-Fuc biosynthesis, GDP-Man => GDP-L-Fuc (M01016)
* PreQ1 biosynthesis, GTP => 7-Aminomethyl-7-deazaguanine (M00988)
* UDP-GlcA/GalA biosynthesis, UDP-Glc => UDP-GlcA => UDP-GalA (M00999)
* UDP-QuiNAc biosynthesis, UDP-GlcNAc => UDP-QuiNAc (M01009)
* UDP-MurNAc biosynthesis, anhMurNAc => UDP-MurNAc (M00996)
* UDP-Galf biosynthesis, UDP-Glc => UDP-Galf (M01004)
* Zeaxanthin biosynthesis, lycopene => beta-carotene => zeaxanthin (M01045)
* Methylcitrate cycle (M00982)
* GDP-Man biosynthesis, Fru-6P => GDP-Man (M01000)
* GDP-D-Rha biosynthesis, GDP-Man => GDP-D-Rha (M01018)
* GDP-6-deoxy-Tal biosynthesis, GDP-Man => GDP-6-deoxy-Tal (M01019)

[Related pathways]
* Glycolysis / Gluconeogenesis; Citrate cycle (TCA cycle); Pentose phosphate pathway; Pentose and glucuronate interconversions; Fructose and mannose metabolism; Galactose metabolism; Ascorbate and aldarate metabolism; Fatty acid biosynthesis; Fatty acid degradation; Ubiquinone and other terpenoid-quinone biosynthesis; Oxidative phosphorylation; Arginine biosynthesis; Purine metabolism; Pyrimidine metabolism; Alanine, aspartate and glutamate metabolism; Glycine, serine and threonine metabolism; Monobactam biosynthesis; Cysteine and methionine metabolism; Valine, leucine and isoleucine degradation; Valine, leucine and isoleucine biosynthesis; Lysine biosynthesis; Lysine degradation; Arginine and proline metabolism; Carbapenem biosynthesis; Histidine metabolism; Tyrosine metabolism; Phenylalanine metabolism; Chlorocyclohexane and chlorobenzene degradation; Benzoate degradation; Fluorobenzoate degradation; Tryptophan metabolism; Phenylalanine, tyrosine and tryptophan biosynthesis; Novobiocin biosynthesis; beta-Alanine metabolism; Taurine and hypotaurine metabolism; Selenocompound metabolism; Cyanoamino acid metabolism; D-Amino acid metabolism; Glutathione metabolism; Starch and sucrose metabolism; Amino sugar and nucleotide sugar metabolism; Streptomycin biosynthesis; Polyketide sugar unit biosynthesis; Acarbose and validamycin biosynthesis; Lipopolysaccharide biosynthesis; O-Antigen nucleotide sugar biosynthesis; Exopolysaccharide biosynthesis; Peptidoglycan biosynthesis; Teichoic acid biosynthesis; Glycerolipid metabolism; Inositol phosphate metabolism; Glycerophospholipid metabolism; alpha-Linolenic acid metabolism; Pyruvate metabolism; Toluene degradation; Chloroalkane and chloroalkene degradation; Naphthalene degradation; Aminobenzoate degradation; Glyoxylate and dicarboxylate metabolism; Nitrotoluene degradation; Propanoate metabolism; Styrene degradation; Butanoate metabolism; C5-Branched dibasic acid metabolism; One carbon pool by folate; Methane metabolism; Carbon fixation by Calvin cycle; Other carbon fixation pathways; Thiamine metabolism; Riboflavin metabolism; Vitamin B6 metabolism; Nicotinate and nicotinamide metabolism; Pantothenate and CoA biosynthesis; Biotin metabolism; Lipoic acid metabolism; Folate biosynthesis; Atrazine degradation; Porphyrin metabolism; Terpenoid backbone biosynthesis; Carotenoid biosynthesis; Pinene, camphor and geraniol degradation; Nitrogen metabolism; Sulfur metabolism; Caprolactam degradation; Degradation of flavonoids; Biosynthesis of various plant secondary metabolites; Biosynthesis of unsaturated fatty acids; Biosynthesis of siderophore group nonribosomal peptides
